Cardiolipin Biosynthesis CL(8:0/14:0/a-15:0/i-21:0) (SMP0674486)

Organism: Rattus norvegicus
Category: Metabolite Pathway / Metabolic
Propagated by homology from SMP0230335

Summary
Cardiolipin (CL) is an important component of the inner mitochondrial membrane where it constitutes about 20% of the total lipid composition. It is essential for the optimal function of numerous enzymes that are involved in mitochondrial energy metabolism (Wikipedia). Cardiolipin biosynthesis occurs mainly in the mitochondria, but there also exists an alternative synthesis route for CDP-diacylglycerol that takes place in the endoplasmic reticulum. This second route may supplement this pathway. All membrane-localized enzymes are coloured dark green in the image. First, dihydroxyacetone phosphate (or glycerone phosphate) from glycolysis is used by the cytosolic enzyme glycerol-3-phosphate dehydrogenase [NAD(+)] to synthesize sn-glycerol 3-phosphate. Second, the mitochondrial outer membrane enzyme glycerol-3-phosphate acyltransferase esterifies an acyl-group to the sn-1 position of sn-glycerol 3-phosphate to form 1-acyl-sn-glycerol 3-phosphate (lysophosphatidic acid or LPA). Third, the enzyme 1-acyl-sn-glycerol-3-phosphate acyltransferase converts LPA into phosphatidic acid (PA or 1,2-diacyl-sn-glycerol 3-phosphate) by esterifying an acyl-group to the sn-2 position of the glycerol backbone. PA is then transferred to the inner mitochondrial membrane to continue cardiolipin synthesis. Fourth, magnesium-dependent phosphatidate cytidylyltransferase catalyzes the conversion of PA into CDP-diacylglycerol. Fifth, CDP-diacylglycerol--glycerol-3-phosphate 3-phosphatidyltransferase synthesizes phosphatidylglycerophosphate (PGP). Sixth, phosphatidylglycerophosphatase and protein-tyrosine phosphatase dephosphorylates PGP to form phosphatidylglycerol (PG). Last, cardiolipin synthase catalyzes the synthesis of cardiolipin by transferring a phosphatidyl group from a second CDP-diacylglycerol to PG. It requires a divalent metal cation cofactor.

References
PMID 15057822, PMID 22673903, PMID 15489334, PMID 15632090